panAcinetobacter_haemolyticus (opencobra/cobratoolbox): Sulfur metabolism
Organism: an organism or community that the file does not name
7 reactions and 9 genes.

- Menaquinol 8 + Phosphoadenosine phosphosulfate -> 2 H+ + Menaquinone 8 + adenosine 3,5-bismonophosphate(4-) + Sulfite in the cytosol. Adenosine phosphosulfate reductase (Menaquinol), encoded by 1217986.3.peg.1013.
- 3 H2O + Hydrogen sulfide + 3 NADP+ <-> 5 H+ + 3 NADPH + Sulfite in the cytosol. sulfite reductase (NADPH2) (EC 1.8.1.2), encoded by g.31235.CDS.457 and unknown gene.
- ATP + GTP + H2O + sulfate -> 5-adenylyl sulfate(2-) + GDP + phosphate + Diphosphate in the cytosol. Sulfate adenyltransferase (EC 2.7.7.4), encoded by 1217986.3.peg.1344 or 1217986.3.peg.1345.
- 2-Oxoglutarate + O2 + Taurine -> Aminoacetaldehyde + CO2 + H+ + Sulfite + Succinate in the cytosol. Taurine dioxygenase (EC 1.14.11.17), encoded by g.31235.CDS.1105.
- Reduced FMN + O2 + Taurine -> Aminoacetaldehyde + FMN + H2O + H+ + Sulfite in the cytosol. FMN-dependent monooxygenase taurine, encoded by g.31235.CDS.3158.
- H2O + Phosphoadenosine phosphosulfate + Reduced thioredoxin -> AMP + 2 H+ + phosphate + Sulfite + Oxidized thioredoxin in the cytosol. AMP,sulfite:thioredoxin-disulfide oxidoreductase(adenosine-5-phosphosulfate-forming), encoded by g.31235.CDS.1099 and g.31235.CDS.1099.
- H+ + NADPH + Oxidized thioredoxin <-> NADP+ + Reduced thioredoxin in the cytosol. Thioredoxin reductase (EC 1.8.1.9), encoded by g.31235.CDS.2530 or g.31235.CDS.2388.